One subsystem of blankName (QuantitativeBiology/ai-hackathon-humangem), a genome-scale metabolic model of Homo sapiens: 92 reactions and 88 genes.

- cholesterol-sulfate + H2O -> cholesterol + H+ + sulfate in the cytosol. Cholesterol-sulfate sulfohydrolase (EC 3.1.6.2), encoded by STS. PMID 1606923, 10049998. KEGG R08941; MetaNetX MNXR104607, MNXR112432.
- cholesterol + STAR -> cholesterol-STAR in the cytosol. MAR01924, encoded by STARD7 or STARD8 or STARD13 or STAR or STARD9 or STARD4 or STARD5 or STARD6 or STARD10. PMID 15897605.
- cholesterol + 2 H+ + O2 + 2 reduced adrenal ferredoxin -> 20-hydroxycholesterol + H2O + 2 oxidized adrenal ferredoxin in the cytosol. Cholesterol:oxygen oxidoreductase (side-chain-cleaving) (EC 1.14.15.6), encoded by CYP11A1. KEGG R01454; MetaNetX MNXR107003.
- 20-hydroxycholesterol + H+ + NADPH + O2 -> 17alpha,20alpha-dihydroxycholesterol + H2O + NADP+ in the cytosol. 20alpha-hydroxycholesterol,NADPH-hemoprotein reductase:oxygen oxidoreductase (17alpha-hydroxylating) (EC 1.14.99.9), encoded by CYP17A1. KEGG R04853; MetaNetX MNXR109166.
- 17alpha,20alpha-dihydroxycholesterol + 4 H+ + 2 O2 + 4 reduced adrenal ferredoxin -> 17alpha-hydroxypregnenolone + 3 H2O + isocaproic-aldehyde + 4 oxidized adrenal ferredoxin in the cytosol. 17alpha,20alpha-Dihydroxycholesterol:oxygen oxidoreductase (side-chain-cleaving) (EC 1.14.15.6), encoded by CYP11A1. KEGG R04676; MetaNetX MNXR109039.
- 17alpha-hydroxypregnenolone + H+ + NADPH + O2 -> 17alpha,21-dihydroxypregnenolone + H2O + NADP+ in the cytosol. 17alpha-hydroxypregnenolone,NADPH-hemoprotein reductase:oxygen oxidoreductase (21-hydroxylating) (EC 1.14.99.10), encoded by CYP21A2. KEGG R04675; MetaNetX MNXR109038.
- 17alpha,21-dihydroxypregnenolone + NAD+ -> 11-deoxycortisol + H+ + NADH in the cytosol. 11-Deoxycortisol delta5-delat4-isomerase (EC 1.1.1.145, 5.3.3.1), encoded by HSD3B1 or HSD3B2. KEGG R04849; MetaNetX MNXR109163.
- 17alpha,21-dihydroxypregnenolone + 2 H+ + O2 + 2 reduced ferredoxin -> 11beta,17alpha,21-trihydroxypregnenolone + H2O + 2 oxidized ferredoxin in the cytosol. 17alpha,21-dihydroxypregnenolone:oxygen oxidoreductase (11-hydroxylating) (EC 1.14.15.4), encoded by CYP11B1 or CYP11B2. KEGG R04850; MetaNetX MNXR109164.
- 11beta,17alpha,21-trihydroxypregnenolone + NAD+ -> cortisol + H+ + NADH in the cytosol. Cortisol delta5-delat4-isomerase (EC 1.1.1.145, 5.3.3.1), encoded by HSD3B1 or HSD3B2. KEGG R02840; MetaNetX MNXR107768.
- cortisol + H2O + NADP+ -> 21-deoxycortisol + H+ + NADPH + O2 in the cytosol. 21-deoxycortisol,NADPH-hemoprotein reductase:oxygen oxidoreductase (21-hydroxylating) (EC 1.14.99.10), encoded by CYP21A2. KEGG R02838; MetaNetX MNXR107766.
- 21-deoxycortisol + H2O + NADP+ -> 11beta-hydroxyprogesterone + H+ + NADPH + O2 in the cytosol. 11beta-hydroxyprogesterone,NADPH-hemoprotein reductase:oxygen oxidoreductase (17alpha-hydroxylating) (EC 1.14.99.9), encoded by CYP17A1. KEGG R04852; MetaNetX MNXR109165.
- 11beta-hydroxyprogesterone + H+ + NADPH + O2 -> corticosterone + H2O + NADP+ in the cytosol. 11beta-hydroxyprogesterone,NADPH-hemoprotein reductase:oxygen oxidoreductase (21-hydroxylating) (EC 1.14.99.10), encoded by CYP21A2. KEGG R03849; MetaNetX MNXR108474.
- 17alpha-hydroxypregnenolone + NAD+ -> 17alpha-hydroxyprogesterone + H+ + NADH in the cytosol. 17alpha-Hydroxypregnenolone:NAD+ 3-oxidoreductase (EC 5.3.3.1), encoded by HSD3B1 or HSD3B2. KEGG R03327; MetaNetX MNXR100728.
- 17alpha-hydroxyprogesterone + H+ + NADPH + O2 -> 21-deoxycortisol + H2O + NADP+ in the cytosol. steroid,reduced-adrenal-ferredoxin:oxygen oxidoreductase (11-hydroxylating) (EC 1.14.15.4), encoded by CYP11B1 or CYP11B2. KEGG R03329; MetaNetX MNXR108097.
- H+ + isocaproic-aldehyde + NADPH -> 4-methylpentan-1-ol + NADP+ in the cytosol. MAR01931 (EC 1.1.1.21), encoded by AKR1B1 or AKR1B10. PMID 8645003. Rhea 58438, 58436; MetaNetX MNXR124244.
- 20-hydroxycholesterol + 2 H+ + O2 + 2 reduced adrenal ferredoxin -> 20alpha,22beta dihydroxycholesterol + H2O + 2 oxidized adrenal ferredoxin in the cytosol. 20alpha-Hydroxycholesterol:oxygen oxidoreductase (side-chain-cleaving) (EC 1.14.15.6), encoded by CYP11A1. KEGG R04854; MetaNetX MNXR109167.
- cholesterol-STAR -> cholesterol + STAR in the mitochondria. MAR01926, no gene assigned. PMID 16973755.
- cholesterol + H+ + NADPH + O2 -> 22beta-hydroxycholesterol + H2O + NADP+ in the mitochondria. MAR01927 (EC 1.14.13.-), encoded by COQ6 or CYP2E1 or CYP4V2. PMID 9578606, 3024157. Rhea 34335; KEGG R02723; MetaNetX MNXR107692, MNXR124738.
- 22beta-hydroxycholesterol + H+ + NADPH + O2 -> 20alpha,22beta dihydroxycholesterol + H2O + NADP+ in the mitochondria. 22beta-Hydroxycholesterol:oxygen oxidoreductase (side-chain-cleaving) (EC 1.14.15.16), encoded by CYP11A1. PMID 3024157, 9578606. Rhea 34339; KEGG R04855; MetaNetX MNXR109168, MNXR124740.
- 20alpha,22beta dihydroxycholesterol + H+ + NADPH + O2 -> 2 H2O + isocaproic-aldehyde + NADP+ + pregnenolone in the mitochondria. 20alpha,22beta-Dihydroxycholesterol,ferredoxin:oxygen oxidoreductase (side-chain-cleaving) (EC 1.14.15.16), encoded by CYP11A1. PMID 9578606, 3024157. Rhea 34343; KEGG R03933; MetaNetX MNXR108536.
- cholesterol + H+ + NADPH + 2 O2 -> 2 H2O + isocaproic-aldehyde + NADP+ + pregnenolone in the mitochondria. MAR07935 (EC 1.14.15.6), encoded by CYP11A1. MetaNetX MNXR102249.
- H+ + NADPH + O2 + pregnenolone -> 21-hydroxypregnenolone + H2O + NADP+ in the cytosol. Formation of 21-hydroxypregnenolone (EC 1.14.99.10), encoded by CYP21A2. KEGG R03784; MetaNetX MNXR108421.
- 21-hydroxypregnenolone + NAD+ -> 11-deoxycorticosterone + H+ + NADH in the cytosol. Formation of 11-deoxycorticosterone (EC 1.1.1.145, 5.3.3.1), encoded by HSD3B1 or HSD3B2. KEGG R04163; MetaNetX MNXR108701.
- 11-deoxycorticosterone + 2 H+ + O2 + 2 reduced ferredoxin -> corticosterone + H2O + 2 oxidized ferredoxin in the cytosol. 11-deoxycorticosterone,reduced ferredoxin:oxygen oxidoreductase (11-hydroxylating) (EC 1.14.15.4), encoded by CYP11B1 or CYP11B2. KEGG R03851; MetaNetX MNXR108476.
- H+ + NADPH + O2 + pregnenolone -> 7alpha-hydroxypregnenolone + H2O + NADP+ in the cytosol. pregnenolone,NADPH:oxygen oxidoreductase (7alpha-hydroxylating) (EC 1.14.13.100), encoded by CYP7B1. KEGG R08943; MetaNetX MNXR112434.
- 11-deoxycorticosterone + H+ + NADPH + O2 -> corticosterone + H2O + NADP+ in the mitochondria. MAR02009 (EC 1.14.15.4), encoded by CYP11B1 or CYP11B2. PMID 2592361, 1741400. MetaNetX MNXR124770.
- corticosterone + H+ + NADPH + O2 -> 18-hydroxycorticosterone + H2O + NADP+ in the mitochondria. MAR02010 (EC 1.14.15.5), encoded by CYP11B2. PMID 2592361, 2256920. MetaNetX MNXR124768.
- 18-hydroxycorticosterone + H+ + NADPH + O2 -> aldosterone + 2 H2O + NADP+ in the mitochondria. MAR02011 (EC 1.14.15.5), encoded by CYP11B2. PMID 2592361, 2256920. MetaNetX MNXR124766.
- bilirubin + 2 UDP-glucuronate -> bilirubin-bisglucuronoside + 2 UDP in the endoplasmic reticulum. UDPglucuronate beta-D-glucuronosyltransferase(acceptor-unspecific) (EC 2.4.1.17), encoded by UGT2B10 or UGT2A3 or UGT2B28 or UGT3A1 or UGT2B4 or UGT1A6 or UGT3A2 or UGT2B7 or UGT2A1 or UGT2B15 or UGT2B17 or UGT2B11 or UGT1A5 or UGT1A9 or UGT1A1 or UGT1A8 or UGT1A10 or UGT1A3 or UGT1A7 or UGT1A4. PMID 10575553, 12920162, 16399341. KEGG R02389; MetaNetX MNXR105097, MNXR107483.
- iodine + tyrosine -> 3-iodo-L-tyrosine + H+ + hydroiodic acid in the cytosol. MAR06793 (EC 1.11.1.8), encoded by TPO. KEGG R03539; MetaNetX MNXR108236.
- 3-iodo-L-tyrosine + iodine -> 3,5-diiodo-L-tyrosine + H+ + hydroiodic acid in the cytosol. MAR06794 (EC 1.11.1.8), encoded by TPO. KEGG R03973; MetaNetX MNXR108561.
- 2 3,5-diiodo-L-tyrosine + H2O2 -> dehydroalanine + 2 H2O + thyroxine in the cytosol. MAR06795 (EC 1.11.1.8), encoded by TPO. KEGG R03208; MetaNetX MNXR108021.
- 3,5-diiodo-L-tyrosine + 3-iodo-L-tyrosine + H2O2 -> dehydroalanine + 2 H2O + triiodothyronine in the cytosol. MAR06796 (EC 1.11.1.8), encoded by TPO.
- NAD+ + pregnenolone -> H+ + NADH + progesterone in the cytosol. Pregnenolone:NAD+ 3-oxidoreductase (EC 5.3.3.1), encoded by HSD3B1 or HSD3B2. KEGG R02216; MetaNetX MNXR100726.
- H+ + NADPH + O2 + progesterone -> 11beta-hydroxyprogesterone + H2O + NADP+ in the cytosol. progesterone,reduced ferredoxin:oxygen oxidoreductase (11-hydroxylating) (EC 1.14.15.4), encoded by CYP11B1 or CYP11B2. KEGG R02218; MetaNetX MNXR107383.
- 5alpha-pregnane-3,20-dione + NADP+ <-> H+ + NADPH + progesterone in the cytosol. 5alpha-pregnane-3,20-dione:NADP+ delta4-oxidoreductase (EC 1.3.1.30), encoded by SRD5A3 or SRD5A1 or SRD5A2. Rhea 21955, 21952; KEGG R02208; MetaNetX MNXR107374.
- H+ + NADPH + O2 + progesterone -> 11-deoxycorticosterone + H2O + NADP+ in the cytosol. MAR02007 (EC 1.14.99.10), encoded by CYP21A2. PMID 3487786, 3038528. MetaNetX MNXR123737.
- H+ + NADPH + progesterone -> 20alpha-hydroxy-4-pregnen-3-one + NADP+ in the cytosol. 20alpha-Hydroxy-4-pregnen-3-one:NADP+ 20-oxidoreductase, encoded by AKR1C1. KEGG R02209; MetaNetX MNXR95667.
- 20alpha-hydroxy-4-pregnen-3-one + NAD+ -> H+ + NADH + progesterone in the cytosol. 20alpha-Hydroxy-4-pregnen-3-one:NAD+ 20-oxidoreductase, encoded by AKR1C1. PMID 11013348, 6935192, 10557352, 8172618. KEGG R02207.
- 11-deoxycorticosterone + H+ + NADPH + 2 O2 -> aldosterone + 2 H2O + NADP+ in the mitochondria. MAR07934 (EC 1.14.15.5), encoded by CYP11B2. MetaNetX MNXR102252.
- cortisone + H+ + NADPH <-> cortisol + NADP+ in the endoplasmic reticulum. Cortisol:NADP+ 11-oxidoreductase (EC 1.1.1.146), encoded by HSD11B1. Rhea 68616; KEGG R02836; MetaNetX MNXR100713.
- cortisone + H+ + NADH <-> cortisol + NAD+ in the endoplasmic reticulum. Cortisol:NAD+ 11-oxidoreductase (EC 1.1.1.-), encoded by HSD11B2. Rhea 50211, 50208; KEGG R02834; MetaNetX MNXR100714.
- cortisol + H+ + NADPH -> 11beta-hydroxyandrost-4-ene-3,17-dione + acetaldehyde + H2O + NADP+ in the endoplasmic reticulum. MAR03257 (EC 2.3.1.65), encoded by CYP17A1. PMID 10049998. MetaNetX MNXR103724.
- estrone 3-sulfate + H2O -> estrone + H+ + sulfate in the endoplasmic reticulum. Estrone 3-sulfate sulfohydrolase (EC 3.1.6.2), encoded by STS. Rhea 31056, 31055; KEGG R03980; MetaNetX MNXR104606.
- estrone + UDP-glucuronate -> estrone-glucuronide + UDP in the endoplasmic reticulum. UDPglucuronate beta-D-glucuronosyltransferase(acceptor-unspecific) (EC 2.4.1.17), encoded by UGT1A1 or UGT1A8 or UGT1A10. KEGG R02358; MetaNetX MNXR105096.
- estrone + H+ + NADH -> estradiol-17beta + NAD+ in the endoplasmic reticulum. Estradiol-17beta:NAD+ 17-oxidoreductase (EC 1.1.1.62, 1.1.1.64), encoded by HSD17B6 or HSD17B2 or HSD17B1 or HSD17B7 or HSD17B12 or HSD17B11 or HSD17B8. Rhea 24612; KEGG R02352; MetaNetX MNXR100722.
- estradiol-17beta + UDP-glucuronate -> estradiol-17beta 3-glucuronide + UDP in the endoplasmic reticulum. UDPglucuronate beta-D-glucuronosyltransferase(acceptor-unspecific) (EC 2.4.1.17), encoded by UGT2B10 or UGT2A3 or UGT2B28 or UGT3A1 or UGT2B4 or UGT1A6 or UGT3A2 or UGT2B7 or UGT2A1 or UGT2B15 or UGT2B17 or UGT2B11 or UGT1A5 or UGT1A9 or UGT1A1 or UGT1A8 or UGT1A10 or UGT1A3 or UGT1A7 or UGT1A4. KEGG R03091; MetaNetX MNXR105102, MNXR107942.
- estradiol-17beta + H+ + NADPH + O2 -> estriol + H2O + NADP+ in the endoplasmic reticulum. ESTRr, no gene assigned.
- estriol + UDP-glucuronate -> 16-glucuronide-estriol + UDP in the endoplasmic reticulum. UDPglucuronate beta-D-glucuronosyltransferase(acceptor-unspecific) (EC 2.4.1.17), encoded by UGT2B28 or UGT2B4 or UGT1A1 or UGT1A8 or UGT1A10. KEGG R04683; MetaNetX MNXR105104.
- estrone + H+ + NADPH -> estradiol-17beta + NADP+ in the endoplasmic reticulum. 17-beta-estradiol 17-dehydrogenase (EC 1.1.1.62), encoded by HSD17B6 or HSD17B2 or HSD17B1 or HSD17B7 or HSD17B12 or HSD17B11 or HSD17B8. PMID 19027824. Rhea 24618, 24616; KEGG R02353; MetaNetX MNXR100715.
- H2O + 17alpha-hydroxypregnenolone sulfate <-> 17alpha-hydroxypregnenolone + H+ + sulfate in the endoplasmic reticulum. Steryl-Sulfatase (EC 3.1.6.2), encoded by STS. PMID 10049998, 1606923.
- 17alpha-hydroxypregnenolone + H+ + NADPH + 0.5 O2 -> acetaldehyde + dehydroepiandrosterone + H2O + NADP+ in the endoplasmic reticulum. MAR07936 (EC 1.14.99.9), encoded by CYP17A1. MetaNetX MNXR102254.
- dehydroepiandrosterone + NAD+ -> 4-androstene-3,17-dione + H+ + NADH in the endoplasmic reticulum. 3beta-Hydroxyandrost-5-en-17-one:NAD+ 3-oxidoreductase/delta5-delta-4 isomerase (EC 5.3.3.1), encoded by HSD3B1 or HSD3B2. Rhea 43932; KEGG R01837; MetaNetX MNXR100727.
- 4-androstene-3,17-dione + NADPH + 2 O2 -> estrone + formate + 2 H2O + NADP+ in the endoplasmic reticulum. MAR07940, encoded by CYP3A43 or CYP2D6 or CYP3A5 or CYP2C18 or CYP2E1 or CYP2J2 or CYP19A1 or CYP1B1 or CYP2C9 or CYP2C8 or CYP1A1 or CYP1A2 or CYP4B1 or CYP2U1 or CYP3A4 or CYP3A7 or CYP2S1 or CYP4F11 or CYP4Z1 or CYP4F12 or CYP4X1 or CYP4F8 or CYP2B6 or CYP2F1 or CYP2A13 or CYP2A7 or CYP2A6. MetaNetX MNXR102259.
- 4-androstene-3,17-dione + H+ + NADH -> NAD+ + testosterone in the endoplasmic reticulum. testosterone:NAD+ 17-oxidoreductase (EC 1.1.1.239), encoded by HSD17B6 or HSD17B2 or HSD17B8. Rhea 14929; KEGG R01836; MetaNetX MNXR100716.
- NADPH + 2 O2 + testosterone -> estradiol-17beta + formate + 2 H2O + NADP+ in the endoplasmic reticulum. MAR07941, encoded by CYP3A43 or CYP2D6 or CYP3A5 or CYP2C18 or CYP2E1 or CYP2J2 or CYP19A1 or CYP1B1 or CYP2C9 or CYP2C8 or CYP1A1 or CYP1A2 or CYP4B1 or CYP2U1 or CYP3A4 or CYP3A7 or CYP2S1 or CYP4F11 or CYP4Z1 or CYP4F12 or CYP4X1 or CYP4F8 or CYP2B6 or CYP2F1 or CYP2A13 or CYP2A7 or CYP2A6. MetaNetX MNXR102260.
- H+ + NADPH + O2 + testosterone -> 19-hydroxytestosterone + H2O + NADP+ in the endoplasmic reticulum. MAR07957 (EC 1.14.14.1), encoded by CYP3A43 or CYP2D6 or CYP3A5 or CYP2C18 or CYP2E1 or CYP2J2 or CYP19A1 or CYP1B1 or CYP2C9 or CYP2C8 or CYP1A1 or CYP1A2 or CYP4B1 or CYP2U1 or CYP3A4 or CYP3A7 or CYP2C19 or CYP2S1 or CYP4F11 or CYP4Z1 or CYP4F12 or CYP4X1 or CYP4F8 or CYP2B6 or CYP2F1 or CYP2A13 or CYP2A7 or CYP2A6. MetaNetX MNXR102285.
- H+ + NADPH + O2 + testosterone -> 6beta-hydroxytestosterone + H2O + NADP+ in the endoplasmic reticulum. MAR07958 (EC 1.14.14.1), encoded by CYP3A7. MetaNetX MNXR102287.
- testosterone + UDP-glucuronate -> testosterone glucuronide + UDP in the endoplasmic reticulum. 17beta-hydroxysteroid UDP-glucuronosyltransferase (EC 2.4.1.17), encoded by UGT2B28 or UGT2B7 or UGT2B17 or UGT1A1 or UGT1A8 or UGT1A10. KEGG R02502; MetaNetX MNXR105099.
- 17alpha-hydroxypregnenolone + NAD+ -> 17alpha-hydroxyprogesterone + H+ + NADH in the endoplasmic reticulum. 17alpha-Hydroxypregnenolone:NAD+ 3-oxidoreductase (EC 5.3.3.1), encoded by HSD3B1 or HSD3B2. KEGG R03327; MetaNetX MNXR100728.
- 17alpha-hydroxyprogesterone + H+ + NADPH + O2 -> 11-deoxycortisol + H2O + NADP+ in the endoplasmic reticulum. MAR07928 (EC 1.14.99.10), encoded by CYP21A2. MetaNetX MNXR102263.
- 17alpha-hydroxyprogesterone + H+ + NADPH + 0.5 O2 -> 4-androstene-3,17-dione + acetaldehyde + H2O + NADP+ in the endoplasmic reticulum. MAR07938 (EC 1.14.99.9), encoded by CYP17A1. MetaNetX MNXR102257.
- H2O + pregnenolone sulfate -> H+ + pregnenolone + sulfate in the endoplasmic reticulum. Pregnenolone-sulfate sulfohydrolase (EC 3.1.6.2), encoded by STS. KEGG R08942; MetaNetX MNXR104608.
- NAD+ + pregnenolone -> H+ + NADH + progesterone in the endoplasmic reticulum. Pregnenolone:NAD+ 3-oxidoreductase (EC 5.3.3.1), encoded by HSD3B1 or HSD3B2. KEGG R02216; MetaNetX MNXR100726.
- H+ + NADPH + O2 + progesterone -> 11-deoxycorticosterone + H2O + NADP+ in the endoplasmic reticulum. MAR07932 (EC 1.14.99.10), encoded by CYP21A2. MetaNetX MNXR102262.
- H+ + NADPH + O2 + progesterone -> 17alpha-hydroxyprogesterone + H2O + NADP+ in the endoplasmic reticulum. MAR07937 (EC 1.14.99.9), encoded by CYP17A1. MetaNetX MNXR102256.
- cholesterol-sulfate + H2O -> cholesterol + H+ + sulfate in the endoplasmic reticulum. Cholesterol-sulfate sulfohydrolase (EC 3.1.6.2), encoded by STS. KEGG R08941; MetaNetX MNXR104607.
- dehydroepiandrosterone sulfate + H2O -> dehydroepiandrosterone + H+ + sulfate in the endoplasmic reticulum. 3beta-Hydroxyandrost-5-en-17-one 3-sulfate sulfohydrolase (EC 3.1.6.2), encoded by STS. Rhea 19873; KEGG R03404; MetaNetX MNXR104605.
- androsterone + UDP-glucuronate -> androsterone-glucuronide + UDP in the endoplasmic reticulum. UDPglucuronate beta-D-glucuronosyltransferase(acceptor-unspecific) (EC 2.4.1.17), encoded by UGT2B28 or UGT2B7 or UGT2B17 or UGT1A1 or UGT1A8 or UGT1A10. KEGG R02478; MetaNetX MNXR105098.
- androsterone + H+ + NADPH + 1.5 O2 -> 16alpha-hydroxydehydroepiandrosterone + 2 H2O + NADP+ in the endoplasmic reticulum. MAR07970 (EC 1.1.1.270), encoded by HSD17B7. MetaNetX MNXR100723.
- 16alpha-hydroxydehydroepiandrosterone + H+ + NADH -> 5alpha-androstane-3,17-dione + H2O + NAD+ in the endoplasmic reticulum. MAR07971 (EC 5.3.3.1), encoded by HSD3B1 or HSD3B2. MetaNetX MNXR100729.
- 16alpha-hydroxydehydroepiandrosterone + H+ + NADPH -> 5alpha-androstane-3,17-dione + H2O + NADP+ in the endoplasmic reticulum. MAR07972 (EC 5.3.3.1), encoded by HSD3B1 or HSD3B2. MetaNetX MNXR100730.
- 5-alpha-dihydrotestosterone + PAPS -> 5alpha-dihydrotestosterone-sulfate + H+ + PAP in the cytosol. MAR07974 (EC 2.8.2.14), encoded by SULT2A1. MetaNetX MNXR95058.
- PAPS + testosterone -> H+ + PAP + testosterone sulfate in the cytosol. MAR07978 (EC 2.8.2.14), encoded by SULT2A1. MetaNetX MNXR104957.
- etiocholanolone + UDP-glucuronate -> etiocholan-3alpha-ol-17-one 3-glucuronide + UDP in the endoplasmic reticulum. UDPglucuronate beta-D-glucuronosyltransferase(acceptor-unspecific) (EC 2.4.1.17), encoded by UGT1A1 or UGT1A8 or UGT1A10. KEGG R04352; MetaNetX MNXR105103.
- 5-alpha-dihydrotestosterone + UDP-glucuronate -> 5alpha-dihydrotestosterone-glucuronide + UDP in the endoplasmic reticulum. MAR07987 (EC 2.4.1.17), encoded by UGT2B28 or UGT2B4 or UGT1A1 or UGT1A8 or UGT1A10. MetaNetX MNXR105105.
- bilirubin + UDP-glucuronate <-> bilirubin-monoglucuronoside + UDP in the endoplasmic reticulum. UDP-Glucuronosyltransferase 1-10 Precursor, Microsomal (EC 2.4.1.17), encoded by UGT1A8. PMID 7945246. MetaNetX MNXR96258.
- NADPH + O2 + 17alpha-hydroxyprogesterone -> acetate + H2O + NADP+ + 4-androstene-3,17-dione in the mitochondria. MAR02723 (EC 2.4.1.17), encoded by CYP17A1. PMID 10049998, 7578007. MetaNetX MNXR102258.
- H2O + 17alpha-hydroxypregnenolone sulfate <-> H+ + sulfate + 17alpha-hydroxypregnenolone in the Golgi apparatus. Steryl-Sulfatase (EC 3.1.6.2), encoded by STS. PMID 10049998, 1606923.
- H2O + cholesterol-sulfate <-> cholesterol + H+ + sulfate in the Golgi apparatus. Steryl-Sulfatase (EC 3.1.6.2), encoded by STS. PMID 10049998, 1606923.
- H2O + pregnenolone sulfate <-> H+ + sulfate + pregnenolone in the Golgi apparatus. Steryl-Sulfatase (EC 3.1.6.2), encoded by STS. PMID 10049998, 1606923.
- H2O + 17alpha-hydroxypregnenolone sulfate <-> H+ + sulfate + 17alpha-hydroxypregnenolone in the lysosome. Steryl-Sulfatase (EC 3.1.6.2), encoded by STS. PMID 10049998, 1606923.
- H2O + cholesterol-sulfate <-> cholesterol + H+ + sulfate in the lysosome. Steryl-Sulfatase (EC 3.1.6.2), encoded by STS. PMID 10049998, 1606923.
- H2O + pregnenolone sulfate <-> H+ + sulfate + pregnenolone in the lysosome. Steryl-Sulfatase (EC 3.1.6.2), encoded by STS. PMID 10049998, 1606923.
- NADPH + O2 + 17alpha-hydroxypregnenolone -> acetate + H2O + NADP+ + dehydroepiandrosterone in the mitochondria. MAR02751 (EC 2.4.1.17), encoded by CYP17A1. PMID 10049998, 7578007. MetaNetX MNXR102255.
- 4-androstene-3,17-dione + H+ + NADPH + O2 -> H2O + NADP+ + 19-Hydroxyandrost-4-Ene-3,17-Dione in the cytosol. Hydroxylation of Androst-4-Ene-3, 17-Dione (EC 1.14.14.1), encoded by CYP2D6. PMID 21962087.
- 16alpha-hydroxyestrone + H+ + NADH -> estriol + NAD+ in the endoplasmic reticulum. ESTR2r (EC 6.2.1.2), no gene assigned.
- NADP+ + 5alpha-Pregnan-20alpha-ol-3-one -> 5alpha-pregnane-3,20-dione + H+ + NADPH in the cytosol. 5alpha-pregnan-20alpha-ol-3-one:NADP+ 20-oxidoreductase, encoded by AKR1C3. PMID 6935192. KEGG R08958.
- allopregnanolone + NADP+ <-> 5alpha-pregnane-3,20-dione + H+ + NADPH in the cytosol. 3alpha-hydroxy-5alpha-pregnan-20-one:NADP+ 3-oxidoreductase (A-specific) (EC 1.1.1.213), encoded by AKR1C2 or AKR1C1 or AKR1C3 or AKR1C4. KEGG R08957; MetaNetX MNXR110839.
- 5alpha-pregnane-3,20-dione + H+ + NADH <-> allopregnanolone + NAD+ in the cytosol. MAR02004 (EC 1.1.1.50), encoded by AKR1C4. PMID 12416991. MetaNetX MNXR103630.
- allopregnanolone + H+ + NADH + O2 -> 21-hydroxyallopregnanolone + H2O + NAD+ in the cytosol. MAR02005 (EC 1.14.99.10), encoded by CYP21A2. PMID 12376740. MetaNetX MNXR103631.
- NADP+ + 17alpha,20alpha-Dihydroxypregn-4-en-3-one -> 17alpha-hydroxyprogesterone + H+ + NADPH in the cytosol. 17alpha,20alpha-Dihydroxypregn-4-en-3-one:NADP+ 20-oxidoreductase, encoded by AKR1C3. PMID 6935192. Rhea 15858, 15857; KEGG R03325.

Subsystem: Steroid metabolism